One subsystem of output_orthofinder_from_HS (PaulineGHG/aucomana), a genome-scale metabolic model of an organism or community that the file does not name: 7 reactions and 8 genes.

1. 1-deoxy-D-xylulose-5-phosphate synthase
   H+ + pyruvate + D-glyceraldehyde 3-phosphate -> 1-deoxy-D-xylulose 5-phosphate + CO2  (cytosol)
   Genes: c0531

2. pyridoxine 5'-phosphate synthase
   1-deoxy-D-xylulose 5-phosphate + 3-amino-1-hydroxyacetone 1-phosphate -> H+ + pyridoxine 5'-phosphate + phosphate + 2 H2O  (cytosol)
   Genes: c3088

3. pyridoxamine 5'-phosphate oxidase
   dioxygen + pyridoxine 5'-phosphate -> hydrogen peroxide + pyridoxal 5'-phosphate  (cytosol)
   Genes: c2030

4. D-erythrose-4-phosphate dehydrogenase
   D-erythrose 4-phosphate + NAD+ + H2O -> 4-phospho-D-erythronate + NADH + 2 H+  (cytosol)
   Genes: c3505

5. erythronate-4-phosphate dehydrogenase
   NAD+ + 4-phospho-D-erythronate -> H+ + (3R)-3-hydroxy-2-oxo-4 phosphooxybutanoate + NADH  (cytosol)
   Genes: c2865

6. leucyl/phenylalanyl-tRNA--protein transferase
   4-phosphooxy-L-threonine + 2-oxoglutarate <-> (3R)-3-hydroxy-2-oxo-4 phosphooxybutanoate + L-glutamate  (cytosol)
   Genes: (c1045) or (c1022)

7. 4-hydroxythreonine-4-phosphate dehydrogenase
   4-phosphooxy-L-threonine + NAD+ -> 3-amino-1-hydroxyacetone 1-phosphate + CO2 + NADH  (cytosol)
   Genes: c0065

Genes: c0531, c3505, c2865, c3088, c2030, c1045, c1022, c0065

Subsystem: pyridoxal 5'-phosphate biosynthesis I